One subsystem of Gut microbiome atlas model msp_0072, a genome-scale metabolic model of Roseburia inulinivorans (metagenomic species pangenome msp_0072): 21 reactions.
The model file names no subsystems; reactions are grouped by the subsystem or pathway that their identifiers have in BiGG, VMH, KEGG or MetaCyc, so a group may be only a fragment of its pathway.

1. NAD+ phosphohydrolase, EC 3.6.1.22, 3.6.1.9
   H2O + NAD → AMP + Nicotinamide ribonucleotide  (cytosol)

2. ATP:nicotinamide-nucleotide adenylyltransferase, EC 2.7.7.1, 2.7.7.18
   ATP + Nicotinamide ribonucleotide ⇌ NAD + PPi  (cytosol)

3. Nicotinamide-D-ribonucleotide amidohydrolase, EC 3.5.1.42
   H2O + Nicotinamide ribonucleotide → NH3 + Nicotinate ribonucleotide  (cytosol)

4. Nicotinate D-ribonucleotide:pyrophosphate phosphoribosyltransferase, EC 2.4.2.11
   PPi + Nicotinate ribonucleotide ⇌ H+ + PRPP + Niacin  (cytosol)

5. Nicotinate-nucleotide:pyrophosphate phosphoribosyltransferase, EC 2.4.2.19
   CO2 + PPi + Nicotinate ribonucleotide ⇌ 2 H+ + PRPP + Quinolinate  (cytosol)

6. Nicotinate D-ribonucleoside:orthophosphate ribosyltransferase, EC 2.4.2.1
   Phosphate + Nicotinate D-ribonucleoside ⇌ Niacin + Ribose 1-phosphate  (cytosol)

7. N-Ribosylnicotinamide:orthophosphate ribosyltransferase, EC 2.4.2.1
   Phosphate + N-Ribosylnicotinamide ⇌ Nicotinamide + Ribose 1-phosphate  (cytosol)

8. Nicotinamide amidohydrolase, EC 3.5.1.19
   H2O + Nicotinamide → NH3 + Niacin  (cytosol)

9. ATP:nicotinamide-nucleotide adenylyltransferase, EC 2.7.7.1, 2.7.7.18
   ATP + Nicotinate ribonucleotide ⇌ PPi + Deamido-NAD  (cytosol)

10. Deamino-NAD+:ammonia ligase (AMP-forming), EC 6.3.1.5
   ATP + NH3 + Deamido-NAD → NAD + PPi + AMP  (cytosol)

11. Deamido-NAD+:L-glutamine amido-ligase (AMP-forming), EC 6.3.5.1
   H2O + ATP + L-Glutamine + Deamido-NAD → NAD + PPi + AMP + L-Glutamate  (cytosol)

12. Deamino-NAD+ nucleotidohydrolase, EC 3.6.1.9, 3.6.1.22
   H2O + Deamido-NAD → AMP + Nicotinate ribonucleotide  (cytosol)

13. Nicotinate D-ribonucleotide phosphohydrolase, EC 3.1.3.5
   H2O + Nicotinate ribonucleotide → Phosphate + H+ + Nicotinate D-ribonucleoside  (cytosol)

14. Nicotinamide ribonucleotide phosphohydrolase, EC 3.1.3.5
   H2O + Nicotinamide ribonucleotide → Phosphate + H+ + N-Ribosylnicotinamide  (cytosol)

15. ATP:NAD+ 2'-phosphotransferase, EC 2.7.1.23
   ATP + NAD → NADP + ADP  (cytosol)

16. L-aspartate oxidase, EC 1.4.3.16
   O2 + L-Aspartate → H2O2 + H+ + Iminoaspartate  (cytosol)

17. quinolinate synthase, EC 2.5.1.72
   Glycerone-phosphate + Iminoaspartate → 2 H2O + Phosphate + H+ + Quinolinate  (cytosol)

18. nicotinate:NADP+ 6-oxidoreductase (hydroxylating), EC 1.17.1.5
   NADPH + H+ + 6-Hydroxynicotinate → H2O + NADP + Niacin  (cytosol)

19. 2,3-Dimethylmalate hydro-lyase, EC 4.2.1.85
   2,3-Dimethylmalate ⇌ H2O + Dimethylmaleic acid  (cytosol)

20. L-aspartate:NADP+ oxidoreductase (deaminating), EC 1.4.1.21
   NADP + L-Aspartate → NADPH + 2 H+ + Iminoaspartate  (cytosol)

21. L-aspartate:NAD+ oxidoreductase (deaminating), EC 1.4.1.21
   NAD + L-Aspartate → NADH + 2 H+ + Iminoaspartate  (cytosol)

Subsystem: Nicotinate and nicotinamide metabolism